erythro-tetrahydrobiopterin biosynthesis I in Isoalcanivorax pacificus
Subsystem of Alcanivorax-pacificus (paromita98/RECONSTRUCTION-OF-GENOME-SCALE-METABOLIC-MODEL), a genome-scale metabolic model of Isoalcanivorax pacificus. It holds 10 reactions and 2 genes.

1. GTP 7,8-8,9-dihydrolase, EC 3.5.4.16
   H2O + GTP → 2 H+ + Formate + 7,8-Dihydroneopterin 3'-triphosphate  (cytosol)
   Genes: NZ_CP004387_1_2434365_2434919

2. formamidopyrimidine nucleoside triphosphate amidohydrolase, EC 3.5.4.16
   H2O + Formamidopyrimidine nucleoside triphosphate ⇌ H+ + Formate + 2,5-Diaminopyrimidine nucleoside triphosphate  (cytosol)
   Genes: NZ_CP004387_1_2434365_2434919

3. 2,5-Diaminopyrimidine nucleoside triphosphate mutase, EC 3.5.4.16
   2,5-Diaminopyrimidine nucleoside triphosphate ⇌ 2,5-Diamino-6-(5'-triphosphoryl-3',4'-trihydroxy-2'-oxopentyl)- amino-4-oxopyrimidine  (cytosol)
   Genes: NZ_CP004387_1_2434365_2434919

4. 2-Amino-4-hydroxy-6-(erythro-1,2,3-trihydroxypropyl) dihydropteridine triphosphate hydrolase, EC 3.5.4.16
   2,5-Diamino-6-(5'-triphosphoryl-3',4'-trihydroxy-2'-oxopentyl)- amino-4-oxopyrimidine → H2O + 7,8-Dihydroneopterin 3'-triphosphate  (cytosol)
   Genes: NZ_CP004387_1_2434365_2434919

5. 2-amino-4-hydroxy-6-(erythro-1,2,3-trihydroxypropyl) dihydropteridine triphosphate lyase, EC 4.2.3.12, 4.6.1.10
   7,8-Dihydroneopterin 3'-triphosphate ⇌ Triphosphate + 6-Pyruvoyltetrahydropterin  (cytosol)
   Genes: NZ_CP004387_1_3434802_3435647

6. 6-Lactoyl-5,6,7,8-tetrahydropterin:NADP+ 2'-oxidoreductase, EC 1.1.1.153
   NADP + 6-Lactoyl-5,6,7,8-tetrahydropterin ⇌ H+ + NADPH + 6-Pyruvoyltetrahydropterin  (cytosol)

7. rxn11742, EC 1.1.1.153
   2 NADP + Tetrahydrobiopterin ⇌ 2 H+ + 2 NADPH + 6-Pyruvoyltetrahydropterin  (cytosol)

8. GTP 8,9-hydrolase, EC 3.5.4.16
   H2O + GTP → H+ + Formamidopyrimidine nucleoside triphosphate  (cytosol)
   Genes: NZ_CP004387_1_2434365_2434919

9. Tetrahydrobiopterin:NADP+ oxidoreductase, EC 1.1.1.153
   NADP + Tetrahydrobiopterin ⇌ H+ + NADPH + 6-Lactoyl-5,6,7,8-tetrahydropterin  (cytosol)

10. 7,8-Dihydrobiopterin:NADP+ oxidoreductase, EC 1.1.1.153
   NADP + 7,8-Dihydrobiopterin ⇌ H+ + NADPH + Sepiapterin  (cytosol)